Glutathione metabolism in Clostridium novyi NT
Subsystem of Clostridium_18 (cgj-tang/MAMBO_MCMC_run), a genome-scale metabolic model of Clostridium novyi NT. It holds 3 reactions and 4 genes.
The model file names no subsystems; reactions are grouped by the subsystem or pathway that their identifiers have in BiGG, VMH, KEGG or MetaCyc, so a group may be only a fragment of its pathway.

reaction | equation | compartment | EC | gene rule | PMID
rxn00650_c0: L cysteinylglycine dipeptidase | H2O + Cys-Gly ⇌ Glycine + L-Cysteine | cytosol_0 | 3.4.11.1, 3.4.11.2, 3.4.11.23 | (fig|386415.7.peg.247) or (fig|386415.7.peg.1723) | -
rxn00350_c0: glutathione gamma glutamylaminopeptidase | L-Glutamate + Cys-Gly → H2O + GSH | cytosol_0 | 2.3.2.2, 3.4.19.13 | unknown gene | -
rxn06060_c0: Thiosulfate:thiol sulfurtransferase | 2 GSH + H2S2O3 ⇌ H+ + Sulfite + Oxidized glutathione + H2S | cytosol_0 | 2.8.1.3 | (fig|386415.7.peg.1759) or (fig|386415.7.peg.1386) | -